Path2Models BMID000000141143: Ubiquinone and other terpenoid-quinone biosynthesis
Organism: Salmonella typhimurium (strain LT2 / SGSC1412 / ATCC 700720)
29 reactions and 34 genes.
The model assigns no subsystems; reactions are grouped by the KEGG pathway of their KEGG reaction, so a group may be only a fragment of its pathway. Arrows are two-way because the pipeline did not curate directions.

1. 4-(2-carboxyphenyl)-4-oxobutanoyl-CoA dehydratase (cyclizing), EC 4.1.3.36
   H2O + 1,4-dihydroxy-2-naphthoyl-CoA(4-) <=> H(+) + 4-(2'-carboxyphenyl)-4-oxobutyryl-CoA  (intracellular)
   Genes: menB [STM2307] or MetaCyc_GH9O_672_MONOMER

2. O-Succinylbenzoate:CoA ligase (AMP-forming), EC 6.2.1.26
   diphosphate(3-) + AMP + 4-(2'-carboxyphenyl)-4-oxobutyryl-CoA <=> CoA + 2-succinatobenzoate + ATP  (intracellular)
   Genes: menE [STM2305] or MetaCyc_GH9O_674_MONOMER

3. (1R,6R)-6-hydroxy-2-succinylcyclohexa-2,4-diene-1-carboxylate hydrolyase (2-succinylbenzoate-forming), EC 4.2.1.113
   2-succinatobenzoate + H2O <=> (1R,6R)-2-(3-carboxylatopropanoyl)-6-hydroxycyclohexa-2,4-diene-1-carboxylate  (intracellular)
   Genes: menC [STM2306] or MetaCyc_GH9O_673_MONOMER

4. 2-succinyl-6-hydroxy-2,4-cyclohexadiene-1-carboxylate synthase, EC 4.2.99.20
   (1R,6R)-2-(3-carboxylatopropanoyl)-6-hydroxycyclohexa-2,4-diene-1-carboxylate + pyruvate <=> 2-succinyl-5-enolpyruvyl-6-hydroxy-3-cyclohexene-1-carboxylate  (intracellular)
   Genes: yfbB [STM2308] or MetaCyc_GH9O_671_MONOMER

5. 2-succinyl-5-enolpyruvyl-6-hydroxy-3-cyclohexene-1-carboxylate synthase, EC 2.2.1.9
   H(+) + 2-oxoglutarate + isochorismate(2-) <=> CO(2) + 2-succinyl-5-enolpyruvyl-6-hydroxy-3-cyclohexene-1-carboxylate  (intracellular)
   Genes: menD [STM2309] or MetaCyc_GH9O_670_MONOMER

6. 4-hydroxy-3-polyprenylbenzoate carboxy-lyase, EC 4.1.1.-
   H(+) + 4-Hydroxy-3-polyprenylbenzoate <=> CO(2) + 2-Polyprenylphenol  (intracellular)
   Genes: ubiX [STM2356] or STM2921 or yigC [STM3978]

7. 2-polyprenylphenol,NADPH:oxygen oxidoreductase (6-hydroxylating)
   H2O + NADP(+) + 2-Polyprenyl-6-hydroxyphenol <=> H(+) + dioxygen + 2-Polyprenylphenol + NADPH  (intracellular)
   Genes: aarF [STM3972]

8. R04987, EC 1.14.13.-
   3-(all-trans-octaprenyl)benzene-1,2-diol + H2O + NADP(+) <=> H(+) + 2-octaprenylphenol + dioxygen + NADPH  (intracellular)
   Genes: aarF [STM3972] or MetaCyc_GH9O_4918_MONOMER

9. 3-octaprenyl-4-hydroxybenzoate carboxy-lyase, EC 4.1.1.-
   H(+) + 4-hydroxy-3-octaprenylbenzoate <=> CO(2) + 2-octaprenylphenol  (intracellular)
   Genes: ubiX [STM2356] or STM2921 or yigC [STM3978] or MetaCyc_GH9O_613_MONOMER or MetaCyc_GH9O_4925_MONOMER

10. all-trans-polyprenyl diphosphate:1,4-dihydroxy-2-naphthoate polyprenyltransferase, EC 2.5.1.74
   1,4-dihydroxy-2-naphthoate + all-trans-Octaprenyl diphosphate <=> diphosphate(3-) + CO(2) + 2-Demethylmenaquinone  (intracellular)
   Genes: menA [STM4090]

11. S-adenosyl-L-methione:demethylmenaquinone methyltransferase, EC 2.1.1.163
   H(+) + S-adenosyl-L-homocysteine + Menaquinone <=> S-adenosyl-L-methionine + 2-Demethylmenaquinone  (intracellular)
   Genes: ubiE [STM3970]

12. S-adenosyl-L-methionine:3-polyprenylcatechol 1-O-methyltransferase, EC 2.1.1.222
   H(+) + S-adenosyl-L-homocysteine + 2-Polyprenyl-6-methoxyphenol <=> S-adenosyl-L-methionine + 2-Polyprenyl-6-hydroxyphenol  (intracellular)
   Genes: ubiG [STM2276]

13. S-adenosyl-L-methionine:3-(all-trans-octaprenyl)benzene-1,2-diol 2-O-methyltransferase, EC 2.1.1.222, 2.1.1.64
   H(+) + 2-methoxy-6-(all-trans-octaprenyl)phenol + S-adenosyl-L-homocysteine <=> S-adenosyl-L-methionine + 3-(all-trans-octaprenyl)benzene-1,2-diol  (intracellular)
   Genes: ubiG [STM2276] or MetaCyc_GH9O_708_MONOMER

14. R08781, EC 2.1.1.114, 2.1.1.64
   S-adenosyl-L-homocysteine + Ubiquinone <=> S-adenosyl-L-methionine + 2-Polyprenyl-3-methyl-5-hydroxy-6-methoxy-1,4-benzoquinone  (intracellular)
   Genes: ubiG [STM2276]

15. R08775, EC 1.14.13.-
   H2O + NADP(+) + 2-Polyprenyl-3-methyl-5-hydroxy-6-methoxy-1,4-benzoquinone <=> H(+) + dioxygen + NADPH + 2-Polyprenyl-3-methyl-6-methoxy-1,4-benzoquinone  (intracellular)
   Genes: ubiF [STM0671]

16. R08774, EC 2.1.1.201
   S-adenosyl-L-homocysteine + 2-Polyprenyl-3-methyl-6-methoxy-1,4-benzoquinone <=> S-adenosyl-L-methionine + 2-Polyprenyl-6-methoxy-1,4-benzoquinone  (intracellular)
   Genes: ubiE [STM3970]

17. R08773, EC 1.14.13.-
   H2O + 2-Polyprenyl-6-methoxy-1,4-benzoquinone <=> dioxygen + 2-Polyprenyl-6-methoxyphenol  (intracellular)
   Genes: ubiH [STM3057]

18. R04989, EC 1.14.13.-
   2-methoxy-6-(all-trans-octaprenyl)phenol + dioxygen + NADPH <=> 6-methoxy-2-octaprenyl-1,4-benzoquinone + H2O + NADP(+)  (intracellular)
   Genes: ubiH [STM3057]

19. methyltransferase, EC 2.1.1.163, 2.1.1.201
   H(+) + S-adenosyl-L-homocysteine + 2-Octaprenyl-3-methyl-6-methoxy-1,4-benzoquinone <=> S-adenosyl-L-methionine + 6-methoxy-2-octaprenyl-1,4-benzoquinone  (intracellular)
   Genes: ubiE [STM3970]

20. R05614, EC 2.1.1.64
   H(+) + S-adenosyl-L-homocysteine + Ubiquinone-8 <=> S-adenosyl-L-methionine + 5-hydroxy-6-methoxy-3-methyl-2-octaprenyl-1,4-benzoquinone  (intracellular)
   Genes: ubiG [STM2276]

21. 2-Octaprenyl-3-methyl-6-methoxy-1,4-benzoquinone ,NADPH2:oxygen oxidoreductase, EC 1.14.13.-
   H2O + NADP(+) + 5-hydroxy-6-methoxy-3-methyl-2-octaprenyl-1,4-benzoquinone <=> H(+) + dioxygen + NADPH + 2-Octaprenyl-3-methyl-6-methoxy-1,4-benzoquinone  (intracellular)
   Genes: ubiF [STM0671]

22. R06859, EC 2.1.1.163
   H(+) + Phylloquinone + S-adenosyl-L-homocysteine <=> S-adenosyl-L-methionine + demethylphylloquinone  (intracellular)
   Genes: ubiE [STM3970]

23. R06858, EC 2.5.1.-
   1,4-dihydroxy-2-naphthoate + Phytyl diphosphate <=> diphosphate(3-) + CO(2) + demethylphylloquinone  (intracellular)
   Genes: menA [STM4090]

24. Polyisopentenylpyrolinate:4-hydroxybenzoate nonaprenyltransferase, EC 2.5.1.-, 2.5.1.39
   H(+) + diphosphate(3-) + 4-Hydroxy-3-polyprenylbenzoate <=> 4-hydroxybenzoate + all-trans-Polyprenyl diphosphate  (intracellular)
   Genes: ubiA [STM4234]

25. chorismate pyruvate-lyase (4-hydroxybenzoate-forming), EC 4.1.3.40
   4-hydroxybenzoate + pyruvate <=> chorismate(2-)  (intracellular)
   Genes: ubiC [STM4233] or MetaCyc_GH9O_5205_MONOMER

26. chorismate hydroxymutase, EC 5.4.4.2, 5.4.99.6
   chorismate(2-) <=> isochorismate(2-)  (intracellular)
   Genes: entC [STM0595] or menF [STM2310] or MetaCyc_GH9O_669_MONOMER or MetaCyc_GH9O_2961_MONOMER

27. all-trans-octaprenyl-diphosphate:4-hydroxybenzoate 3-octaprenyltransferase, EC 2.5.1.-, 2.5.1.39
   4-hydroxybenzoate + all-trans-Octaprenyl diphosphate <=> diphosphate(3-) + 4-hydroxy-3-octaprenylbenzoate  (intracellular)
   Genes: ubiA [STM4234] or MetaCyc_GH9O_5206_MONOMER

28. L-tyrosine:2-oxoglutarate aminotransferase, EC 2.6.1.1, 2.6.1.5, 2.6.1.57, 2.6.1.9
   2-oxoglutarate + L-tyrosine zwitterion <=> 3-(4-hydroxyphenyl)pyruvate + L-glutamate  (intracellular)
   Genes: aspC [STM0998] or hisC [STM2073] or tyrB [STM4248]

29. 1,4-dihydroxy-2-naphthoyl-CoA hydrolase, EC 3.1.2.28
   H2O + 1,4-dihydroxy-2-naphthoyl-CoA(4-) <=> H(+) + CoA + 1,4-dihydroxy-2-naphthoate  (intracellular)